AGORA2 Escherichia coli KTE50: Heme synthesis
Organism: Escherichia coli KTE50
9 reactions and 11 genes.

1. Ferrochelatase, Cytosol (FCLTc)
   Fe2+ + Protoporphyrin → 2 H+ + Protoheme  (cytosol)
   Genes: A1S9_RS12805

2. Heme O synthase (HEMEOS), EC 2.5.1.-
   Farnesyl diphosphate + H2O + Protoheme → Heme O + Diphosphate  (cytosol)
   Genes: A1S9_RS13035

3. glutamate-1-semialdehyde aminotransferase (G1SAT), EC 5.4.3.8
   L-Glutamate 1-semialdehyde ⇌ 5-Amino-4-oxopentanoate  (cytosol)
   Genes: A1S9_RS14345

4. Porphobilinogen Synthase (PPBNGS), EC 4.2.1.24
   2 5-Amino-4-oxopentanoate → 2 H2O + H+ + Porphobilinogen  (cytosol)
   Genes: A1S9_RS13310

5. Hydroxymethylbilane Synthase (HMBS), EC 2.5.1.61, 4.3.1.8
   H2O + 4 Porphobilinogen → Hydroxymethylbilane + 4 Ammonium  (cytosol)
   Genes: A1S9_RS18165

6. Uroporphyrinogen-Iii Synthase (UPP3S), EC 4.2.1.75
   Hydroxymethylbilane → H2O + Uroporphyrinogen III  (cytosol)
   Genes: (A1S9_RS18170 or WP_000026054.1) or (WP_001275859.1 or A1S9_RS13465)

7. Uroporphyrinogen Decarboxylase (Uroporphyrinogen Iii) (UPPDC1), EC 4.1.1.37
   4 H+ + Uroporphyrinogen III → 4 CO2 + Coproporphyrinogen III  (cytosol)
   Genes: A1S9_RS17200

8. Coproporphyrinogen Oxidase (O2 Required) (CPPPGO), EC 1.3.3.3
   Coproporphyrinogen III + 2 H+ + O2 → 2 CO2 + 2 H2O + Protoporphyrinogen IX  (cytosol)
   Genes: A1S9_RS02630

9. uroporphyrinogen decarboxylase (uroporphyrinogen I) (UPPDC2b), EC 4.1.1.37
   UroporphyrinogenI + 4 H+ → 4 CO2 + Coproporphyrinogen I  (cytosol)
   Genes: A1S9_RS17200